Transport, peroxisomal in Homo sapiens
Subsystem of reconC (resendislab/Modeling_Heterogeneity_Cancer_Metabolism_MICOM), a genome-scale metabolic model of Homo sapiens. It holds 25 reactions.

- arachidonoyl-CoA(4-) [cytoplasm] ⇌ arachidonoyl-CoA(4-) [peroxisome]. fatty acid intracellular transport, no gene assigned. interaction between peroxisomes and ER (some enzymes on the outer membrane) NJ
- coenzyme A(4-) [cytoplasm] ⇌ coenzyme A(4-) [peroxisome]. coenzyme A transport, peroxisomal, no gene assigned.
- FADH2(2-) [cytoplasm] ⇌ FADH2(2-) [peroxisome]. FADH2 transporter, peroxisomal, no gene assigned. most likely NOT physiological - detailed information about the peroxisomal transporters has not yet been achieved - this transport is most likely dependent on a concomitant energy consuming reaction (human ABC peroxisomal transporters: PEX family - check in future for new research articles describing biochemistry and stoichiometry) NJ
- FAD [cytoplasm] ⇌ FAD [peroxisome]. FAD transporter, peroxisomal, no gene assigned. most likely NOT physiological - detailed information about the peroxisomal transporters has not yet been achieved - this transport is most likely dependent on a concomitant energy consuming reaction (human ABC peroxisomal transporters: PEX family - check in future for new research articles describing biochemistry and stoichiometry) NJ
- 2-trans,6-trans-farnesyl diphosphate(3-) [peroxisome] ⇌ 2-trans,6-trans-farnesyl diphosphate(3-) [endoplasmic reticulum]. lipid, flip-flop intracellular transport, no gene assigned. PMID 12840657, 14713247, 12121718. cholesterol precursor, transport by "diffusion" -> actually beleived to be flip-flop mechanism (PMID: 12840657). See also Krisans (PMID: 14713247, PMID: 12121718) for synthesis of cholesterol pathway (why FRDP needs to be transported between ER and peroxisome) NJ
- glyoxylate [cytoplasm] ⇌ glyoxylate [peroxisome]. glyoxylate transport, peroxisomal, no gene assigned. PMID 15240345.
- glycolate [cytoplasm] → glycolate [peroxisome]. glycolate transport into peroxisome, no gene assigned. PMID 15240345.
- glycine [cytoplasm] ⇌ glycine [peroxisome]. glycine passive transport to peroxisome, no gene assigned. PMID 15240345.
- hydrogen peroxide [cytoplasm] ⇌ hydrogen peroxide [peroxisome]. hydrogen peroxide peroxisomal transport via diffusion, no gene assigned. PMID 2989289.
- H2O [cytoplasm] ⇌ H2O [peroxisome]. H2O transport, peroxisomal, no gene assigned.
- (3S)-3-hydroxy-3-methylglutaryl-CoA [cytoplasm] ⇌ (3S)-3-hydroxy-3-methylglutaryl-CoA [peroxisome]. Hydroxymethylglutaryl-CoA reversible peroxisomal transport, no gene assigned. PMID 14713247.
- 3-hydroxypyruvate [cytoplasm] ⇌ 3-hydroxypyruvate [peroxisome]. hydroxypyruate transport, peroxisomal, no gene assigned. PMID 12185464.
- H+ [cytoplasm] ⇌ H+ [peroxisome]. H transporter, peroxisome, no gene assigned.
- isopentenyl diphosphate(3-) [peroxisome] ⇌ isopentenyl diphosphate(3-) [cytoplasm]. Isopentenyl diphosphate transport (peroxisome) (EC 5.3.3.2), no gene assigned. PMID 11111079.
- NADH(2-) [cytoplasm] → NADH(2-) [peroxisome]. NADH transporter, peroxisome, no gene assigned. diffusion - but unidirectional uptake into ER (to avoid loops w/ NAD/NADP) NJ
- NADPH(4-) [cytoplasm] → NADPH(4-) [peroxisome]. NADPH transporter, peroxisome, no gene assigned. PMID 10521434. diffusion - unidirectional to avoid NADP/NAD loops w/ free hydrogens NJ
- NADP(3-) [peroxisome] → NADP(3-) [cytoplasm]. NADP transporter, peroxisome, no gene assigned. PMID 10521434. diffusion - unidirectional to avoid NADP/NAD loops w/ potential for free H NJ
- ammonium [cytoplasm] ⇌ ammonium [peroxisome]. ammonia peroxisomal transport, no gene assigned.
- dioxygen [cytoplasm] ⇌ dioxygen [peroxisome]. O2  transport, peroxisomal, no gene assigned.
- diphosphate(3-) [cytoplasm] ⇌ diphosphate(3-) [peroxisome]. Diphosphate transporter, peroxisome, no gene assigned.
- Pristanal c [peroxisome] ⇌ Pristanal c [cytoplasm]. pristanal peroxisomal transport, no gene assigned. PMID 11591435. Mechanism not known, see PMID 11591435 for justification. NJ
- pristanic acid [peroxisome] ⇌ pristanic acid [cytoplasm]. prist peroxisomal transport, no gene assigned. PMID 11591435. Mechanism not known, see PMID 11591435 for justification. NJ
- L-serine [cytoplasm] ⇌ L-serine [peroxisome]. L-serine transport, peroxisomal, no gene assigned. PMID 10347152.
- (R)-carnitine [cytoplasm] + O-linoelaidylcarnitine [peroxisome] → (R)-carnitine [peroxisome] + O-linoelaidylcarnitine [cytoplasm]. Facilitated diffusion, no gene assigned. PMID 14598172, 1735445, 18406340, 1988962, 2351134, 2355017, 6361812, 7892212, 8132483.
- NAD(1-) [cytoplasm] ⇌ NAD(1-) [peroxisome]. transport of NAD into peroxisome, no gene assigned.